Glycerophospholipid Metabolism in Klebsiella pneumoniae strain KP12782 (part 1 of 2)
Subsystem of iYL1228 strain model KP12782, a genome-scale metabolic model of Klebsiella pneumoniae strain KP12782. It holds 197 reactions and 20 genes.

1. Aldose reductase (acetol)
   Acetol cytosol + H+ + NADH -> (R)-Propane-1,2-diol + NAD+  (cytosol)
   Genes: gldA [KPN_04241]

2. Glycerophosphodiester phosphodiesterase (Glycerophosphocholine), EC 3.1.4.2, 3.1.4.46
   Sn-Glycero-3-phosphocholine + H2O -> Choline C5H14NO + Glycerol 3-phosphate + H+  (cytosol)
   Genes: ugpQ [KPN_03809]

3. Glycerol-3-phosphate acyltransferase (C12:0), EC 2.3.1.15
   Dodecanoyl-ACP (n-C12:0ACP) + Glycerol 3-phosphate -> 1-dodecanoyl-sn-glycerol 3-phosphate + Acyl carrier protein  (cytosol)
   Genes: plsB [KPN_04429]

4. 1-tetradecanoyl-sn-glycerol 3-phosphate O-acyltransferase (n-C12:0), EC 2.3.1.51
   1-dodecanoyl-sn-glycerol 3-phosphate + Dodecanoyl-ACP (n-C12:0ACP) -> Acyl carrier protein + 1,2-didodecanoyl-sn-glycerol 3-phosphate  (cytosol)
   Genes: plsC [KPN_03436]

5. CDP-diacylglycerol synthetase (n-C12:0), EC 2.7.7.41
   CTP C9H12N3O14P3 + H+ + 1,2-didodecanoyl-sn-glycerol 3-phosphate -> CDP-1,2-didodecanoylglycerol + Diphosphate  (cytosol)
   Genes: cdsA [KPN_00188]

6. CDP-Diacylglycerol pyrophostatase (n-C12:0), EC 3.6.1.26
   CDP-1,2-didodecanoylglycerol + H2O -> CMP C9H12N3O8P + 2 H+ + 1,2-didodecanoyl-sn-glycerol 3-phosphate  (cytosol)
   Genes: cdh [KPN_04007]

7. Phosphatidate phosphatase (n-C12:0)
   H2O + 1,2-didodecanoyl-sn-glycerol 3-phosphate -> 1,2-Diacyl-sn-glycerol (didodecanoyl, n-C12:0) + Phosphate  (cytosol)
   Genes: pgpB [KPN_01274]

8. Diacylglycerol kinase (n-C12:0)
   1,2-Diacyl-sn-glycerol (didodecanoyl, n-C12:0) + ATP C10H12N5O13P3 -> ADP C10H12N5O10P2 + H+ + 1,2-didodecanoyl-sn-glycerol 3-phosphate  (cytosol)
   Genes: dgkA [KPN_04430]

9. Phosphatidylglycerol synthase (n-C12:0), EC 2.7.8.5
   CDP-1,2-didodecanoylglycerol + Glycerol 3-phosphate -> CMP C9H12N3O8P + H+ + Phosphatidylglycerophosphate (didodecanoyl, n-C12:0)  (cytosol)
   Genes: pgsA [KPN_02410]

10. Phosphatidylglycerol phosphate phosphatase (n-C14:0), EC 3.1.3.27
   H2O + Phosphatidylglycerophosphate (didodecanoyl, n-C12:0) -> Phosphatidylglycerol (didodecanoyl, n-C12:0) + Phosphate  (cytosol)
   Genes: pgpA [KPN_00370] or pgpB [KPN_01274]

11. Lysophospholipase L2 (acyltransferase, 2-acyl-glycerophosphoethanolamine, n-C12:0)
   2-Acyl-sn-glycero-3-phosphoethanolamine (n-C12:0) + Phosphatidylglycerol (didodecanoyl, n-C12:0) -> Acyl phosphatidylglycerol (n-C12:0) + Sn-Glycero-3-phosphoethanolamine  (cytosol)
   Genes: pldB [KPN_04321]

12. Glycerophosphodiester phosphodiesterase (Glycerophosphoethanolamine), EC 3.1.4.2, 3.1.4.46
   Sn-Glycero-3-phosphoethanolamine + H2O -> Ethanolamine + Glycerol 3-phosphate + H+  (cytosol)
   Genes: ugpQ [KPN_03809]

13. Glycerol-3-phosphate acyltransferase (C14:0), EC 2.3.1.15
   Glycerol 3-phosphate + Myristoyl-ACP (n-C14:0ACP) -> 1-tetradecanoyl-sn-glycerol 3-phosphate + Acyl carrier protein  (cytosol)
   Genes: plsB [KPN_04429]

14. 1-tetradecanoyl-sn-glycerol 3-phosphate O-acyltransferase (n-C14:0), EC 2.3.1.51
   1-tetradecanoyl-sn-glycerol 3-phosphate + Myristoyl-ACP (n-C14:0ACP) -> Acyl carrier protein + 1,2-ditetradecanoyl-sn-glycerol 3-phosphate  (cytosol)
   Genes: plsC [KPN_03436]

15. CDP-diacylglycerol synthetase (n-C14:0), EC 2.7.7.41
   CTP C9H12N3O14P3 + H+ + 1,2-ditetradecanoyl-sn-glycerol 3-phosphate -> CDP-1,2-ditetradecanoylglycerol + Diphosphate  (cytosol)
   Genes: cdsA [KPN_00188]

16. CDP-Diacylglycerol pyrophostatase (n-C14:0), EC 3.6.1.26
   CDP-1,2-ditetradecanoylglycerol + H2O -> CMP C9H12N3O8P + 2 H+ + 1,2-ditetradecanoyl-sn-glycerol 3-phosphate  (cytosol)
   Genes: cdh [KPN_04007]

17. Phosphatidate phosphatase (n-C14:0)
   H2O + 1,2-ditetradecanoyl-sn-glycerol 3-phosphate -> 1,2-Diacyl-sn-glycerol (ditetradecanoyl, n-C14:0) + Phosphate  (cytosol)
   Genes: pgpB [KPN_01274]

18. Diacylglycerol kinase (n-C14:0)
   1,2-Diacyl-sn-glycerol (ditetradecanoyl, n-C14:0) + ATP C10H12N5O13P3 -> ADP C10H12N5O10P2 + H+ + 1,2-ditetradecanoyl-sn-glycerol 3-phosphate  (cytosol)
   Genes: dgkA [KPN_04430]

19. Phosphatidylglycerol synthase (n-C14:0)
   CDP-1,2-ditetradecanoylglycerol + Glycerol 3-phosphate -> CMP C9H12N3O8P + H+ + Phosphatidylglycerophosphate (ditetradecanoyl, n-C14:0)  (cytosol)
   Genes: pgsA [KPN_02410]

20. Phosphatidylglycerol phosphate phosphatase (n-C14:0)
   H2O + Phosphatidylglycerophosphate (ditetradecanoyl, n-C14:0) -> Phosphatidylglycerol (ditetradecanoyl, n-C14:0) + Phosphate  (cytosol)
   Genes: pgpA [KPN_00370] or pgpB [KPN_01274]

21. Lysophospholipase L2 (acyltransferase, 2-acyl-glycerophosphoethanolamine, n-C14:0)
   2-Acyl-sn-glycero-3-phosphoethanolamine (n-C14:0) + Phosphatidylglycerol (ditetradecanoyl, n-C14:0) -> Acyl phosphatidylglycerol (n-C14:0) + Sn-Glycero-3-phosphoethanolamine  (cytosol)
   Genes: pldB [KPN_04321]

22. Lysophospholipase L2 (acyltransferase, 2-acyl-glycerophosphoglycerol, n-C14:0)
   2-Acyl-sn-glycero-3-phosphoglycerol (n-C14:0) + Phosphatidylglycerol (ditetradecanoyl, n-C14:0) -> Acyl phosphatidylglycerol (n-C14:0) + Glycerophosphoglycerol  (cytosol)
   Genes: pldB [KPN_04321]

23. Glycerophosphodiester phosphodiesterase (Glycerophosphoglycerol), EC 3.1.4.46
   Glycerophosphoglycerol + H2O -> Glycerol 3-phosphate + Glycerol + H+  (cytosol)
   Genes: ugpQ [KPN_03809]

24. Glycerol-3-phosphate acyltransferase (C14:1), EC 2.3.1.15
   Glycerol 3-phosphate + Cis-tetradec-7-enoyl-[acyl-carrier protein] (n-C14:1) -> 1-tetradec-7-enoyl-sn-glycerol 3-phosphate + Acyl carrier protein  (cytosol)
   Genes: plsB [KPN_04429]

25. 1-tetradec-7-enoyl-sn-glycerol 3-phosphate O-acyltransferase (n-C14:1), EC 2.3.1.51
   1-tetradec-7-enoyl-sn-glycerol 3-phosphate + Cis-tetradec-7-enoyl-[acyl-carrier protein] (n-C14:1) -> Acyl carrier protein + 1,2-ditetradec-7-enoyl-sn-glycerol 3-phosphate  (cytosol)
   Genes: plsC [KPN_03436]

26. CDP-diacylglycerol synthetase (n-C14:1), EC 2.7.7.41
   CTP C9H12N3O14P3 + H+ + 1,2-ditetradec-7-enoyl-sn-glycerol 3-phosphate -> CDP-1,2-ditetradec-7-enoylglycerol + Diphosphate  (cytosol)
   Genes: cdsA [KPN_00188]

27. CDP-Diacylglycerol pyrophostatase (n-C14:1), EC 3.6.1.26
   CDP-1,2-ditetradec-7-enoylglycerol + H2O -> CMP C9H12N3O8P + 2 H+ + 1,2-ditetradec-7-enoyl-sn-glycerol 3-phosphate  (cytosol)
   Genes: cdh [KPN_04007]

28. Phosphatidate phosphatase (n-C14:1)
   H2O + 1,2-ditetradec-7-enoyl-sn-glycerol 3-phosphate -> 1,2-Diacyl-sn-glycerol (ditetradec-7-enoyl, n-C14:1) + Phosphate  (cytosol)
   Genes: pgpB [KPN_01274]

29. Diacylglycerol kinase (n-C14:1)
   1,2-Diacyl-sn-glycerol (ditetradec-7-enoyl, n-C14:1) + ATP C10H12N5O13P3 -> ADP C10H12N5O10P2 + H+ + 1,2-ditetradec-7-enoyl-sn-glycerol 3-phosphate  (cytosol)
   Genes: dgkA [KPN_04430]

30. Phosphatidylglycerol synthase (n-C14:1)
   CDP-1,2-ditetradec-7-enoylglycerol + Glycerol 3-phosphate -> CMP C9H12N3O8P + H+ + Phosphatidylglycerophosphate (ditetradec-7-enoyl, n-C14:1)  (cytosol)
   Genes: pgsA [KPN_02410]

31. Phosphatidylglycerol phosphate phosphatase (n-C14:1)
   H2O + Phosphatidylglycerophosphate (ditetradec-7-enoyl, n-C14:1) -> Phosphatidylglycerol (ditetradec-7-enoyl, n-C14:1) + Phosphate  (cytosol)
   Genes: pgpA [KPN_00370] or pgpB [KPN_01274]

32. Lysophospholipase L2 (acyltransferase, 2-acyl-glycerophosphoethanolamine, n-C14:1)
   2-Acyl-sn-glycero-3-phosphoethanolamine (n-C14:1) + Phosphatidylglycerol (ditetradec-7-enoyl, n-C14:1) -> Acyl phosphatidylglycerol (n-C14:1) + Sn-Glycero-3-phosphoethanolamine  (cytosol)
   Genes: pldB [KPN_04321]

33. Lysophospholipase L2 (acyltransferase, 2-acyl-glycerophosphoglycerol, n-C14:1)
   2-Acyl-sn-glycero-3-phosphoglycerol (n-C14:1) + Phosphatidylglycerol (ditetradec-7-enoyl, n-C14:1) -> Acyl phosphatidylglycerol (n-C14:1) + Glycerophosphoglycerol  (cytosol)
   Genes: pldB [KPN_04321]

34. Phosphatidylserine syntase (n-C14:1)
   CDP-1,2-ditetradec-7-enoylglycerol + L-Serine -> CMP C9H12N3O8P + H+ + Phosphatidylserine (ditetradec-7-enoyl, n-C14:1)  (cytosol)
   Genes: pssA [KPN_02908]

35. Phosphatidylserine decarboxylase (n-C14:1)
   H+ + Phosphatidylserine (ditetradec-7-enoyl, n-C14:1) -> CO2 + Phosphatidylethanolamine (ditetradec-7-enoyl, n-C14:1)  (cytosol)
   Genes: psd [KPN_04557]

36. Glycerol-3-phosphate acyltransferase (C16:0), EC 2.3.1.15
   Glycerol 3-phosphate + Palmitoyl-ACP (n-C16:0ACP) -> 1-hexadecanoyl-sn-glycerol 3-phosphate + Acyl carrier protein  (cytosol)
   Genes: plsB [KPN_04429]

37. 1-hexadecanoyl-sn-glycerol 3-phosphate O-acyltransferase (n-C16:0), EC 2.3.1.51
   1-hexadecanoyl-sn-glycerol 3-phosphate + Palmitoyl-ACP (n-C16:0ACP) -> Acyl carrier protein + 1,2-dihexadecanoyl-sn-glycerol 3-phosphate  (cytosol)
   Genes: plsC [KPN_03436]

38. CDP-diacylglycerol synthetase (n-C16:0), EC 2.7.7.41
   CTP C9H12N3O14P3 + H+ + 1,2-dihexadecanoyl-sn-glycerol 3-phosphate -> CDP-1,2-dihexadecanoylglycerol + Diphosphate  (cytosol)
   Genes: cdsA [KPN_00188]

39. CDP-Diacylglycerol pyrophostatase (n-C16:0), EC 3.6.1.26
   CDP-1,2-dihexadecanoylglycerol + H2O -> CMP C9H12N3O8P + 2 H+ + 1,2-dihexadecanoyl-sn-glycerol 3-phosphate  (cytosol)
   Genes: cdh [KPN_04007]

40. Phosphatidate phosphatase (n-C16:0), EC 3.1.3.4
   H2O + 1,2-dihexadecanoyl-sn-glycerol 3-phosphate -> 1,2-Diacyl-sn-glycerol (dihexadecanoyl, n-C16:0) + Phosphate  (cytosol)
   Genes: pgpB [KPN_01274]

41. Diacylglycerol kinase (n-C16:0), EC 2.7.1.107
   1,2-Diacyl-sn-glycerol (dihexadecanoyl, n-C16:0) + ATP C10H12N5O13P3 -> ADP C10H12N5O10P2 + H+ + 1,2-dihexadecanoyl-sn-glycerol 3-phosphate  (cytosol)
   Genes: dgkA [KPN_04430]

42. Phosphatidylglycerol synthase (n-C16:0), EC 2.7.8.5
   CDP-1,2-dihexadecanoylglycerol + Glycerol 3-phosphate -> CMP C9H12N3O8P + H+ + Phosphatidylglycerophosphate (dihexadecanoyl, n-C16:0)  (cytosol)
   Genes: pgsA [KPN_02410]

43. Phosphatidylglycerol phosphate phosphatase (n-C16:0), EC 3.1.3.27
   H2O + Phosphatidylglycerophosphate (dihexadecanoyl, n-C16:0) -> Phosphatidylglycerol (dihexadecanoyl, n-C16:0) + Phosphate  (cytosol)
   Genes: pgpB [KPN_01274] or pgpA [KPN_00370]

44. Lysophospholipase L2 (acyltransferase, 2-acyl-glycerophosphoethanolamine, n-C16:0)
   2-Acyl-sn-glycero-3-phosphoethanolamine (n-C16:0) + Phosphatidylglycerol (dihexadecanoyl, n-C16:0) -> Acyl phosphatidylglycerol (n-C16:0) + Sn-Glycero-3-phosphoethanolamine  (cytosol)
   Genes: pldB [KPN_04321]

45. Lysophospholipase L2 (acyltransferase, 2-acyl-glycerophosphoglycerol, n-C16:0)
   2-Acyl-sn-glycero-3-phosphoglycerol (n-C16:0) + Phosphatidylglycerol (dihexadecanoyl, n-C16:0) -> Acyl phosphatidylglycerol (n-C16:0) + Glycerophosphoglycerol  (cytosol)
   Genes: pldB [KPN_04321]

46. Phosphatidylserine syntase (n-C16:0), EC 2.7.8.8
   CDP-1,2-dihexadecanoylglycerol + L-Serine -> CMP C9H12N3O8P + H+ + Phosphatidylserine (dihexadecanoyl, n-C16:0)  (cytosol)
   Genes: pssA [KPN_02908]

47. Phosphatidylserine decarboxylase (n-C16:0), EC 4.1.1.65
   H+ + Phosphatidylserine (dihexadecanoyl, n-C16:0) -> CO2 + Phosphatidylethanolamine (dihexadecanoyl, n-C16:0)  (cytosol)
   Genes: psd [KPN_04557]

48. Glycerol-3-phosphate acyltransferase (C16:1), EC 2.3.1.15
   Glycerol 3-phosphate + Cis-hexadec-9-enoyl-[acyl-carrier protein] (n-C16:1) -> 1-hexadec-9-enoyl-sn-glycerol 3-phosphate + Acyl carrier protein  (cytosol)
   Genes: plsB [KPN_04429]

49. 1-hexadec-7-enoyl-sn-glycerol 3-phosphate O-acyltransferase (n-C16:1), EC 2.3.1.51
   1-hexadec-9-enoyl-sn-glycerol 3-phosphate + Cis-hexadec-9-enoyl-[acyl-carrier protein] (n-C16:1) -> Acyl carrier protein + 1,2-dihexadec-9-enoyl-sn-glycerol 3-phosphate  (cytosol)
   Genes: plsC [KPN_03436]

50. CDP-diacylglycerol synthetase (n-C16:1), EC 2.7.7.41
   CTP C9H12N3O14P3 + H+ + 1,2-dihexadec-9-enoyl-sn-glycerol 3-phosphate -> CDP-1,2-dihexadec-9-enoylglycerol + Diphosphate  (cytosol)
   Genes: cdsA [KPN_00188]

51. CDP-Diacylglycerol pyrophostatase (n-C16:1), EC 3.6.1.26
   CDP-1,2-dihexadec-9-enoylglycerol + H2O -> CMP C9H12N3O8P + 2 H+ + 1,2-dihexadec-9-enoyl-sn-glycerol 3-phosphate  (cytosol)
   Genes: cdh [KPN_04007]

52. Phosphatidate phosphatase (n-C16:1)
   H2O + 1,2-dihexadec-9-enoyl-sn-glycerol 3-phosphate -> 1,2-Diacyl-sn-glycerol (dihexadec-9-enoyl, n-C16:1) + Phosphate  (cytosol)
   Genes: pgpB [KPN_01274]

53. Diacylglycerol kinase (n-C16:1)
   1,2-Diacyl-sn-glycerol (dihexadec-9-enoyl, n-C16:1) + ATP C10H12N5O13P3 -> ADP C10H12N5O10P2 + H+ + 1,2-dihexadec-9-enoyl-sn-glycerol 3-phosphate  (cytosol)
   Genes: dgkA [KPN_04430]

54. Phosphatidylglycerol synthase (n-C16:1), EC 2.7.8.5
   CDP-1,2-dihexadec-9-enoylglycerol + Glycerol 3-phosphate -> CMP C9H12N3O8P + H+ + Phosphatidylglycerophosphate (dihexadec-9-enoyl, n-C16:1)  (cytosol)
   Genes: pgsA [KPN_02410]

55. Phosphatidylglycerol phosphate phosphatase (n-C16:1), EC 3.1.3.27
   H2O + Phosphatidylglycerophosphate (dihexadec-9-enoyl, n-C16:1) -> Phosphatidylglycerol (dihexadec-9-enoyl, n-C16:1) + Phosphate  (cytosol)
   Genes: pgpB [KPN_01274] or pgpA [KPN_00370]

56. Cyclopropane fatty acid synthase (Phosphatidylglycerol, n-C16:0), EC 2.1.1.79
   2 S-Adenosyl-L-methionine + Phosphatidylglycerol (dihexadec-9-enoyl, n-C16:1) -> 2 S-Adenosyl-L-homocysteine + Cyclopropane phosphatidylglycerol (dihexadec-9,10-cyclo-anoyl, n-C16:0 cyclo) + 2 H+  (cytosol)
   Genes: cfa [KPN_01999]

57. Lysophospholipase L2 (acyltransferase, 2-acyl-glycerophosphoethanolamine, n-C16:1)
   2-Acyl-sn-glycero-3-phosphoethanolamine (n-C16:1) + Phosphatidylglycerol (dihexadec-9-enoyl, n-C16:1) -> Acyl phosphatidylglycerol (n-C16:1) + Sn-Glycero-3-phosphoethanolamine  (cytosol)
   Genes: pldB [KPN_04321]

58. Lysophospholipase L2 (acyltransferase, 2-acyl-glycerophosphoglycerol, n-C16:1)
   2-Acyl-sn-glycero-3-phosphoglycerol (n-C16:1) + Phosphatidylglycerol (dihexadec-9-enoyl, n-C16:1) -> Acyl phosphatidylglycerol (n-C16:1) + Glycerophosphoglycerol  (cytosol)
   Genes: pldB [KPN_04321]

59. Phosphatidylserine syntase (n-C16:1), EC 2.7.8.8
   CDP-1,2-dihexadec-9-enoylglycerol + L-Serine -> CMP C9H12N3O8P + H+ + Phosphatidylserine (dihexadec-9-enoyl, n-C16:1)  (cytosol)
   Genes: pssA [KPN_02908]

60. Phosphatidylserine decarboxylase (n-C16:1), EC 4.1.1.65
   H+ + Phosphatidylserine (dihexadec-9-enoyl, n-C16:1) -> CO2 + Phosphatidylethanolamine (dihexadec-9enoyl, n-C16:1)  (cytosol)
   Genes: psd [KPN_04557]

61. Cyclopropane fatty acid synthase (Phosphatidylethanolamine, n-C16:0), EC 2.1.1.79
   2 S-Adenosyl-L-methionine + Phosphatidylethanolamine (dihexadec-9enoyl, n-C16:1) -> 2 S-Adenosyl-L-homocysteine + Cyclopropane phosphatidylethanolamine (dihexadec-9,10-cyclo-anoyl, n-C16:0 cyclo) + 2 H+  (cytosol)
   Genes: cfa [KPN_01999]

62. Glycerol-3-phosphate acyltransferase (C18:0), EC 2.3.1.15
   Glycerol 3-phosphate + Octadecanoyl-ACP (n-C18:0ACP) -> 1-octadecanoyl-sn-glycerol 3-phosphate + Acyl carrier protein  (cytosol)
   Genes: plsB [KPN_04429]

63. 1-octadecanoyl-sn-glycerol 3-phosphate O-acyltransferase (n-C18:0), EC 2.3.1.51
   1-octadecanoyl-sn-glycerol 3-phosphate + Octadecanoyl-ACP (n-C18:0ACP) -> Acyl carrier protein + 1,2-dioctadecanoyl-sn-glycerol 3-phosphate  (cytosol)
   Genes: plsC [KPN_03436]

64. CDP-diacylglycerol synthetase (n-C18:0), EC 2.7.7.41
   CTP C9H12N3O14P3 + H+ + 1,2-dioctadecanoyl-sn-glycerol 3-phosphate -> CDP-1,2-dioctadecanoylglycerol + Diphosphate  (cytosol)
   Genes: cdsA [KPN_00188]

65. CDP-Diacylglycerol pyrophostatase (n-C18:0), EC 3.6.1.26
   CDP-1,2-dioctadecanoylglycerol + H2O -> CMP C9H12N3O8P + 2 H+ + 1,2-dioctadecanoyl-sn-glycerol 3-phosphate  (cytosol)
   Genes: cdh [KPN_04007]

66. Phosphatidate phosphatase (n-C18:0)
   H2O + 1,2-dioctadecanoyl-sn-glycerol 3-phosphate -> 1,2-Diacyl-sn-glycerol (dioctadecanoyl, n-C18:0) + Phosphate  (cytosol)
   Genes: pgpB [KPN_01274]

67. Diacylglycerol kinase (n-C18:0)
   1,2-Diacyl-sn-glycerol (dioctadecanoyl, n-C18:0) + ATP C10H12N5O13P3 -> ADP C10H12N5O10P2 + H+ + 1,2-dioctadecanoyl-sn-glycerol 3-phosphate  (cytosol)
   Genes: dgkA [KPN_04430]

68. Phosphatidylglycerol synthase (n-C18:0), EC 2.7.8.5
   CDP-1,2-dioctadecanoylglycerol + Glycerol 3-phosphate -> CMP C9H12N3O8P + H+ + Phosphatidylglycerophosphate (dioctadecanoyl, n-C18:0)  (cytosol)
   Genes: pgsA [KPN_02410]

69. Phosphatidylglycerol phosphate phosphatase (n-C18:0), EC 3.1.3.27
   H2O + Phosphatidylglycerophosphate (dioctadecanoyl, n-C18:0) -> Phosphatidylglycerol (dioctadecanoyl, n-C18:0) + Phosphate  (cytosol)
   Genes: pgpA [KPN_00370] or pgpB [KPN_01274]

70. Lysophospholipase L2 (acyltransferase, 2-acyl-glycerophosphoethanolamine, n-C18:0)
   2-Acyl-sn-glycero-3-phosphoethanolamine (n-C18:0) + Phosphatidylglycerol (dioctadecanoyl, n-C18:0) -> Acyl phosphatidylglycerol (n-C18:0) + Sn-Glycero-3-phosphoethanolamine  (cytosol)
   Genes: pldB [KPN_04321]

71. Lysophospholipase L2 (acyltransferase, 2-acyl-glycerophosphoglycerol, n-C18:0)
   2-Acyl-sn-glycero-3-phosphoglycerol (n-C18:0) + Phosphatidylglycerol (dioctadecanoyl, n-C18:0) -> Acyl phosphatidylglycerol (n-C18:0) + Glycerophosphoglycerol  (cytosol)
   Genes: pldB [KPN_04321]

72. Phosphatidylserine syntase (n-C18:0), EC 2.7.8.8
   CDP-1,2-dioctadecanoylglycerol + L-Serine -> CMP C9H12N3O8P + H+ + Phosphatidylserine (dioctadecanoyl, n-C18:0)  (cytosol)
   Genes: pssA [KPN_02908]

73. Phosphatidylserine decarboxylase (n-C18:0), EC 4.1.1.65
   H+ + Phosphatidylserine (dioctadecanoyl, n-C18:0) -> CO2 + Phosphatidylethanolamine (dioctadecanoyl, n-C18:0)  (cytosol)
   Genes: psd [KPN_04557]

74. Glycerol-3-phosphate acyltransferase (C18:1), EC 2.3.1.15
   Glycerol 3-phosphate + Cis-octadec-11-enoyl-[acyl-carrier protein] (n-C18:1) -> 1-octadec-11-enoyl-sn-glycerol 3-phosphate + Acyl carrier protein  (cytosol)
   Genes: plsB [KPN_04429]

75. 1-octadec-7-enoyl-sn-glycerol 3-phosphate O-acyltransferase (n-C18:1), EC 2.3.1.51
   1-octadec-11-enoyl-sn-glycerol 3-phosphate + Cis-octadec-11-enoyl-[acyl-carrier protein] (n-C18:1) -> Acyl carrier protein + 1,2-dioctadec-11-enoyl-sn-glycerol 3-phosphate  (cytosol)
   Genes: plsC [KPN_03436]

76. CDP-diacylglycerol synthetase (n-C18:1), EC 2.7.7.41
   CTP C9H12N3O14P3 + H+ + 1,2-dioctadec-11-enoyl-sn-glycerol 3-phosphate -> CDP-1,2-dioctadec-11-enoylglycerol + Diphosphate  (cytosol)
   Genes: cdsA [KPN_00188]

77. CDP-Diacylglycerol pyrophostatase (n-C18:1), EC 3.6.1.26
   CDP-1,2-dioctadec-11-enoylglycerol + H2O -> CMP C9H12N3O8P + 2 H+ + 1,2-dioctadec-11-enoyl-sn-glycerol 3-phosphate  (cytosol)
   Genes: cdh [KPN_04007]

78. Phosphatidate phosphatase (n-C18:1)
   H2O + 1,2-dioctadec-11-enoyl-sn-glycerol 3-phosphate -> 1,2-Diacyl-sn-glycerol (dioctadec-11-enoyl, n-C18:1) + Phosphate  (cytosol)
   Genes: pgpB [KPN_01274]

79. Diacylglycerol kinase (n-C18:1)
   1,2-Diacyl-sn-glycerol (dioctadec-11-enoyl, n-C18:1) + ATP C10H12N5O13P3 -> ADP C10H12N5O10P2 + H+ + 1,2-dioctadec-11-enoyl-sn-glycerol 3-phosphate  (cytosol)
   Genes: dgkA [KPN_04430]

80. Phosphatidylglycerol synthase (n-C18:1), EC 2.7.8.5
   CDP-1,2-dioctadec-11-enoylglycerol + Glycerol 3-phosphate -> CMP C9H12N3O8P + H+ + Phosphatidylglycerophosphate (dioctadec-11-enoyl, n-C18:1)  (cytosol)
   Genes: pgsA [KPN_02410]

81. Phosphatidylglycerol phosphate phosphatase (n-C18:1), EC 3.1.3.27
   H2O + Phosphatidylglycerophosphate (dioctadec-11-enoyl, n-C18:1) -> Phosphatidylglycerol (dioctadec-11-enoyl, n-C18:1) + Phosphate  (cytosol)
   Genes: pgpB [KPN_01274] or pgpA [KPN_00370]

82. Cyclopropane fatty acid synthase (Phosphatidylglycerol, n-C18:0), EC 2.1.1.79
   2 S-Adenosyl-L-methionine + Phosphatidylglycerol (dioctadec-11-enoyl, n-C18:1) -> 2 S-Adenosyl-L-homocysteine + Cyclopropane phosphatidylglycerol (dioctadec-11,12-cyclo-anoyl, n-C18:0 cyclo) + 2 H+  (cytosol)
   Genes: cfa [KPN_01999]

83. Lysophospholipase L2 (acyltransferase, 2-acyl-glycerophosphoethanolamine, n-C18:1)
   2-Acyl-sn-glycero-3-phosphoethanolamine (n-C18:1) + Phosphatidylglycerol (dioctadec-11-enoyl, n-C18:1) -> Acyl phosphatidylglycerol (n-C18:1) + Sn-Glycero-3-phosphoethanolamine  (cytosol)
   Genes: pldB [KPN_04321]

84. Lysophospholipase L2 (acyltransferase, 2-acyl-glycerophosphoglycerol, n-C18:1)
   2-Acyl-sn-glycero-3-phosphoglycerol (n-C18:1) + Phosphatidylglycerol (dioctadec-11-enoyl, n-C18:1) -> Acyl phosphatidylglycerol (n-C18:1) + Glycerophosphoglycerol  (cytosol)
   Genes: pldB [KPN_04321]

85. Phosphatidylserine syntase (n-C18:1), EC 2.7.8.8
   CDP-1,2-dioctadec-11-enoylglycerol + L-Serine -> CMP C9H12N3O8P + H+ + Phosphatidylserine (dioctadec-11-enoyl, n-C18:1)  (cytosol)
   Genes: pssA [KPN_02908]

86. Phosphatidylserine decarboxylase (n-C18:1), EC 4.1.1.65
   H+ + Phosphatidylserine (dioctadec-11-enoyl, n-C18:1) -> CO2 + Phosphatidylethanolamine (dioctadec-11-enoyl, n-C18:1)  (cytosol)
   Genes: psd [KPN_04557]

87. Cyclopropane fatty acid synthase (Phosphatidylethanolamine, n-C18:0), EC 2.1.1.79
   2 S-Adenosyl-L-methionine + Phosphatidylethanolamine (dioctadec-11-enoyl, n-C18:1) -> 2 S-Adenosyl-L-homocysteine + Cyclopropane phosphatidylethanolamine (dioctadec-11,12-cyclo-anoyl, n-C18:0 cyclo) + 2 H+  (cytosol)
   Genes: cfa [KPN_01999]

88. Phosphatidylserine syntase (n-C14:0)
   CDP-1,2-ditetradecanoylglycerol + L-Serine -> CMP C9H12N3O8P + H+ + Phosphatidylserine (ditetradecanoyl, n-C14:0)  (cytosol)
   Genes: pssA [KPN_02908]

89. Phosphatidylserine decarboxylase (n-C14:0)
   H+ + Phosphatidylserine (ditetradecanoyl, n-C14:0) -> CO2 + Phosphatidylethanolamine (ditetradecanoyl, n-C14:0)  (cytosol)
   Genes: psd [KPN_04557]

90. Lysophospholipase L2 (acyltransferase, 2-acyl-glycerophosphoglycerol, n-C12:0)
   2-Acyl-sn-glycero-3-phosphoglycerol (n-C12:0) + Phosphatidylglycerol (didodecanoyl, n-C12:0) -> Acyl phosphatidylglycerol (n-C12:0) + Glycerophosphoglycerol  (cytosol)
   Genes: pldB [KPN_04321]

91. Phosphatidylserine syntase (n-C12:0), EC 2.7.8.8
   CDP-1,2-didodecanoylglycerol + L-Serine -> CMP C9H12N3O8P + H+ + Phosphatidylserine (didodecanoyl, n-C12:0)  (cytosol)
   Genes: pssA [KPN_02908]

92. Phosphatidylserine decarboxylase (n-C12:0), EC 4.1.1.65
   H+ + Phosphatidylserine (didodecanoyl, n-C12:0) -> CO2 + Phosphatidylethanolamine (didodecanoyl, n-C12:0)  (cytosol)
   Genes: psd [KPN_04557]

93. Glycerophosphodiester phosphodiesterase (Glycerophosphocholine), EC 3.1.4.2, 3.1.4.46
   Sn-Glycero-3-phosphocholine + H2O -> Choline C5H14NO + Glycerol 3-phosphate + H+  (periplasm)
   Genes: glpQ [KPN_02645]

94. Glycerophosphodiester phosphodiesterase (Glycerophosphoethanolamine), EC 3.1.4.2, 3.1.4.46
   Sn-Glycero-3-phosphoethanolamine + H2O -> Ethanolamine + Glycerol 3-phosphate + H+  (periplasm)
   Genes: glpQ [KPN_02645]

95. Glycerophosphodiester phosphodiesterase (Glycerophosphoserine), EC 3.1.4.46
   Glycerophosphoserine + H2O -> Glycerol 3-phosphate + H+ + L-Serine  (cytosol)
   Genes: ugpQ [KPN_03809]

96. Glycine hydroxymethyltransferase, reversible, EC 2.1.2.1
   L-Serine + 5,6,7,8-Tetrahydrofolate <-> Glycine + H2O + 5,10-Methylenetetrahydrofolate  (cytosol)
   Genes: glyA [KPN_02876]

97. Glycerophosphodiester phosphodiesterase (Glycerophosphoserine), EC 3.1.4.46
   Glycerophosphoserine + H2O -> Glycerol 3-phosphate + H+ + L-Serine  (periplasm)
   Genes: glpQ [KPN_02645]

98. Glycerophosphodiester phosphodiesterase (Glycerophosphoglycerol), EC 3.1.4.46
   Glycerophosphoglycerol + H2O -> Glycerol 3-phosphate + Glycerol + H+  (periplasm)
   Genes: glpQ [KPN_02645]

99. Cardiolipin synthase (periplasmic, n-C12:0)
   2 Phosphatidylglycerol (didodecanoyl, n-C12:0) <-> Cardiolipin (tetradodecanoyl, n-C12:0) + Glycerol  (periplasm)
   Genes: ybhO [KPN_00817] or cls [KPN_02190]

100. Cardiolipin synthase (periplasmic, n-C14:0)
   2 Phosphatidylglycerol (ditetradecanoyl, n-C14:0) <-> Cardiolipin (tetratetradecanoyl, n-C14:0) + Glycerol  (periplasm)
   Genes: ybhO [KPN_00817] or cls [KPN_02190]

101. Cardiolipin synthase (periplasmic, n-C14:1)
   2 Phosphatidylglycerol (ditetradec-7-enoyl, n-C14:1) <-> Cardiolipin (tetratetradec-7-enoyl, n-C14:1) + Glycerol  (periplasm)
   Genes: ybhO [KPN_00817] or cls [KPN_02190]